iEco1288_CFTO73 (laurashub/BMI206IndividualProject): Murein Biosynthesis
Organism: an organism or community that the file does not name
15 reactions and 10 genes.

1. murein polymerizing transglycosylase (r_MPTG)
   2 Undecaprenyl-diphospho-N-acetylmuramoyl-(N-acetylglucosamine)-L-ala-D-glu-meso-2,6-diaminopimeloyl-D-ala-D-ala [cytosol] => 2 H+ [cytosol] + two linked disacharide pentapeptide murein units (uncrosslinked, middle of chain) [periplasm] + 2 Undecaprenyl diphosphate [cytosol]
   Genes: (c3042) or (c0183) or (c4166)

2. murein crosslinking transpeptidase 1A:(A2pm->D-ala) (periplasm) (r_MCTP1APP)
   two linked disacharide pentapeptide murein units (uncrosslinked, middle of chain) => D-Alanine + two disacharide linked murein units, pentapeptide crosslinked tetrapeptide (A2pm->D-ala) (middle of chain)  (periplasm)
   Genes: (c0102) or (c0726) or (c0183) or (c4166)

3. murein D,D-carboxypeptidase (murein5px4p) (periplasm) (r_MDDCP1PP), EC 3.4.16.4
   H2O + two disacharide linked murein units, pentapeptide crosslinked tetrapeptide (A2pm->D-ala) (middle of chain) => D-Alanine + two disacharide linked murein units, tetrapeptide corsslinked tetrapeptide (A2pm->D-ala) (middle of chain)  (periplasm)
   Genes: (c0722) or (c3939) or (c0924) or (c2538)

4. murein L,D-carboxypeptidase (murein5px4p) (periplasm) (r_MLDCP1APP), EC 3.4.17.13
   H2O + two disacharide linked murein units, pentapeptide crosslinked tetrapeptide (A2pm->D-ala) (middle of chain) => D-Alanyl-D-alanine + two disacharide linked murein units, tripeptide crosslinked tetrapeptide (A2pm->D-ala) (middle of chain)  (periplasm)
   Genes: NONE

5. murein crosslinking transpeptidase 1B:(A2pm->A2pm) (periplasm) (r_MCTP1BPP)
   two linked disacharide pentapeptide murein units (uncrosslinked, middle of chain) => D-Alanyl-D-alanine + two disacharide linked murein units, pentapeptide corsslinked tripeptide (A2pm->A2pm) (middle of chain)  (periplasm)
   Genes: (c0183) or (c4166)

6. murein L,D-carboxypeptidase (murein5px3p) (periplasm) (r_MLDCP3APP), EC 3.4.17.13
   H2O + two disacharide linked murein units, pentapeptide corsslinked tripeptide (A2pm->A2pm) (middle of chain) => D-Alanyl-D-alanine + two disacharide linked murein units, tripeptide crosslinked tripeptide (A2pm->A2pm) (middle of chain)  (periplasm)
   Genes: NONE

7. murein D,D-carboxypeptidase (murein5p5p) (periplasm) (r_MDDCP3PP), EC 3.4.16.4
   H2O + two linked disacharide pentapeptide murein units (uncrosslinked, middle of chain) => D-Alanine + two linked disacharide pentapeptide and tetrapeptide murein units (uncrosslinked, middle of chain)  (periplasm)
   Genes: (c0722) or (c3939) or (c0924) or (c2538)

8. murein D,D-carboxypeptidase (murein5p4p) (periplasm) (r_MDDCP4PP), EC 3.4.16.4
   H2O + two linked disacharide pentapeptide and tetrapeptide murein units (uncrosslinked, middle of chain) => D-Alanine + two linked disacharide tetrapeptide murein units (uncrosslinked, middle of chain)  (periplasm)
   Genes: (c0722) or (c3939) or (c0924) or (c2538)

9. murein L,D-carboxypeptidase (murein4p4p) (periplasm) (r_MLDCP1BPP), EC 3.4.17.13
   H2O + two linked disacharide tetrapeptide murein units (uncrosslinked, middle of chain) => D-Alanine + two linked disacharide tetrapeptide and tripeptide murein units (uncrosslinked, middle of chain)  (periplasm)
   Genes: NONE

10. murein L,D-carboxypeptidase (murein4p3p) (periplasm) (r_MLDCP2BPP), EC 3.4.17.13
   H2O + two linked disacharide tetrapeptide and tripeptide murein units (uncrosslinked, middle of chain) => D-Alanine + two linked disacharide tripeptide murein units (uncrosslinked, middle of chain)  (periplasm)
   Genes: NONE

11. murein L,D-carboxypeptidase (murein5p5p) (periplasm) (r_MLDCP2APP), EC 3.4.17.13
   H2O + two linked disacharide pentapeptide murein units (uncrosslinked, middle of chain) => D-Alanyl-D-alanine + two linked disacharide pentapeptide and tripeptide murein units (uncrosslinked, middle of chain)  (periplasm)
   Genes: NONE

12. murein D,D-carboxypeptidase (murein5p3p) (periplasm) (r_MDDCP5PP), EC 3.4.16.4
   H2O + two linked disacharide pentapeptide and tripeptide murein units (uncrosslinked, middle of chain) => D-Alanine + two linked disacharide tetrapeptide and tripeptide murein units (uncrosslinked, middle of chain)  (periplasm)
   Genes: (c0722) or (c3939) or (c0924) or (c2538)

13. murein polymerizing transglycosylase 2 (three linked units) (r_MPTG2)
   two linked disacharide pentapeptide murein units (uncrosslinked, middle of chain) [periplasm] + Undecaprenyl-diphospho-N-acetylmuramoyl-(N-acetylglucosamine)-L-ala-D-glu-meso-2,6-diaminopimeloyl-D-ala-D-ala [cytosol] => H+ [cytosol] + three linked disacharide pentapeptide murein units (uncrosslinked, middle of chain) [periplasm] + Undecaprenyl diphosphate [cytosol]
   Genes: (c0183) or (c3042) or (c4166)

14. murein crosslinking transpeptidase 1A:(A2pm->D-ala) (periplasm) (r_MCTP2APP)
   three linked disacharide pentapeptide murein units (uncrosslinked, middle of chain) => 2 D-Alanine + three disacharide linked murein units (pentapeptide crosslinked tetrapeptide (A2pm->D-ala) tetrapeptide corsslinked tetrapeptide (A2pm->D-ala)) (middle of chain)  (periplasm)
   Genes: (c0102) or (c0726) or (c4166) or (c0183)

15. murein D,D-carboxypeptidase (murein5px4px4p) (periplasm) (r_MDDCP2PP), EC 3.4.16.4
   H2O + three disacharide linked murein units (pentapeptide crosslinked tetrapeptide (A2pm->D-ala) tetrapeptide corsslinked tetrapeptide (A2pm->D-ala)) (middle of chain) => D-Alanine + three disacharide linked murein units (tetrapeptide crosslinked tetrapeptide (A2pm->D-ala) and tetrapeptide corsslinked tetrapeptide (A2pm->D-ala)) (middle of chain)  (periplasm)
   Genes: (c0722) or (c3939) or (c0924) or (c2538)